Cardiolipin Biosynthesis CL(8:0/15:0/i-15:0/i-17:0) (SMP0231868)

Organism: Homo sapiens
Category: Metabolite Pathway / Metabolic

Description:
Cardiolipin (CL) is an important component of the inner mitochondrial membrane where it constitutes about 20% of the total lipid composition. It is essential for the optimal function of numerous enzymes that are involved in mitochondrial energy metabolism (Wikipedia). Cardiolipin biosynthesis occurs mainly in the mitochondria, but there also exists an alternative synthesis route for CDP-diacylglycerol that takes place in the endoplasmic reticulum. This second route may supplement this pathway. All membrane-localized enzymes are coloured dark green in the image. First, dihydroxyacetone phosphate (or glycerone phosphate) from glycolysis is used by the cytosolic enzyme glycerol-3-phosphate dehydrogenase [NAD(+)] to synthesize sn-glycerol 3-phosphate. Second, the mitochondrial outer membrane enzyme glycerol-3-phosphate acyltransferase esterifies an acyl-group to the sn-1 position of sn-glycerol 3-phosphate to form 1-acyl-sn-glycerol 3-phosphate (lysophosphatidic acid or LPA). Third, the enzyme 1-acyl-sn-glycerol-3-phosphate acyltransferase converts LPA into phosphatidic acid (PA or 1,2-diacyl-sn-glycerol 3-phosphate) by esterifying an acyl-group to the sn-2 position of the glycerol backbone. PA is then transferred to the inner mitochondrial membrane to continue cardiolipin synthesis. Fourth, magnesium-dependent phosphatidate cytidylyltransferase catalyzes the conversion of PA into CDP-diacylglycerol. Fifth, CDP-diacylglycerol--glycerol-3-phosphate 3-phosphatidyltransferase synthesizes phosphatidylglycerophosphate (PGP). Sixth, phosphatidylglycerophosphatase and protein-tyrosine phosphatase dephosphorylates PGP to form phosphatidylglycerol (PG). Last, cardiolipin synthase catalyzes the synthesis of cardiolipin by transferring a phosphatidyl group from a second CDP-diacylglycerol to PG. It requires a divalent metal cation cofactor.

Reactions among these elements:
1. Dihydroxyacetone phosphate + NADH => Glycerol 3-phosphate + NAD; enzyme: Glycerol-3-phosphate dehydrogenase [NAD(+)], cytoplasmic (GPD1)
2. Octanoyl-CoA + Glycerol 3-phosphate => Coenzyme A + LysoPA(8:0/0:0); enzyme: Glycerol-3-phosphate acyltransferase (GPAM)
3. LysoPA(8:0/0:0) + Pentadecanoyl-CoA => Coenzyme A + PA(8:0/15:0); enzyme: 1-Acyl-sn-glycerol-3-phosphate acyltransferase epsilon

Proteins:
Glycerol-3-phosphate dehydrogenase [NAD(+)], cytoplasmic (GPD1, P21695); 1-Acyl-sn-glycerol-3-phosphate acyltransferase epsilon (AGPAT5, Q9NUQ2); Phosphatidate cytidylyltransferase 2 (CDS2, O95674); CDP-diacylglycerol--glycerol-3-phosphate 3-phosphatidyltransferase, mitochondrial (PGS1, Q32NB8); Phosphatidylglycerophosphatase and protein-tyrosine phosphatase 1 (PTPMT1, Q8WUK0); Cardiolipin synthase (CRLS1, Q9UJA2); Glycerol-3-phosphate acyltransferase

Genes in the diagram:
GPAM

Metabolites:
CDP-DG(i-15:0/i-17:0); Coenzyme A; Cytidine monophosphate; Cytidine triphosphate; Dihydroxyacetone phosphate; Glycerol 3-phosphate; Hydrogen Ion; LysoPA(8:0/0:0); NAD; NADH; Octanoyl-CoA; PA(8:0/15:0); Pentadecanoyl-CoA; PG(16:0/16:0); Phosphate; Pyrophosphate; Water

References:
PMID 16678169, PMID 21173190, PMID 22409430, PMID 18238778, PMID 16460752, PMID 24549054, PMID 7772607, PMID 14702039, PMID 17974005